One subsystem of ipfasbml (Nexia23/Plasmodium_abs_FBA), a genome-scale metabolic model of Plasmodium falciparum 3D7: 10 reactions and 7 genes.

reaction | equation | compartment | EC | gene rule | PMID
ATP:selenide, water phosphotransferase | H2O + ATP + Selenide <-> Orthophosphate + AMP + 2 H+ + Selenophosphoric acid | cytoplasm | 2.7.9.3 | PF3D7_0910400 | -
Hydrogen selenide:NADP+ oxidoreductase | 3 H2O + 3 NADP+ + Selenide -> 3 NADPH + 5 H+ + Selenite | cytoplasm | 1.8.1.9 | GR and TRXR | -
ATP:selenate adenylyltransferase | ATP + Selenate -> Diphosphate + Adenylylselenate | cytoplasm | 2.7.7.4 | PF3D7_1357100 or PF3D7_1357000 or ERF3 | -
methaneselenol:NADP+ oxidoreductase | 2 NADPH + 2 H+ + Methylselenic acid -> 2 H2O + 2 NADP+ + Methaneselenol | cytoplasm | 1.8.1.9 | GR and TRXR | -
L-selenocysteine selenide-lyase (L-alanine-forming) | Reduced acceptor + L-Selenocysteine <-> Acceptor + L-Alanine + Selenide | apicoplast | 4.4.1.16 | SufS | -
Se-methyl-L-selenocysteine methaneselenol-lyase (deaminating; pyruvate-forming) | H2O + Se-Methyl-L-selenocysteine -> NH3 + Pyruvate + Methaneselenol | apicoplast | 4.4.1.1, 4.4.1.13 | SufS | -
Hydrogen selenide:NADP+ oxidoreductase | 3 H2O + 3 NADP+ + Selenide -> 3 NADPH + 5 H+ + Selenite | mitochondrion | 1.8.1.9 | TRXR | -
methaneselenol:NADP+ oxidoreductase | 2 NADPH + 2 H+ + Methylselenic acid -> 2 H2O + 2 NADP+ + Methaneselenol | mitochondrion | 1.8.1.9 | TRXR | -
Hydrogen selenide:NADP+ oxidoreductase | 3 H2O + 3 NADP+ + Selenide -> 3 NADPH + 5 H+ + Selenite | endoplasmic_reticulum | 1.8.1.9 | GR and TRXR | -
methaneselenol:NADP+ oxidoreductase | 2 NADPH + 2 H+ + Methylselenic acid -> 2 H2O + 2 NADP+ + Methaneselenol | endoplasmic_reticulum | 1.8.1.9 | GR and TRXR | -

Subsystem: Selenocompound metabolism